Model Exported from COBRA Toolbox (emilpaulitz/PCM): Nicotinate and nicotinamide metabolism
Organism: an organism or community that the file does not name
12 reactions and 43 genes.

reaction | equation | compartment | EC | gene rule | PMID
L-aspartate:oxygen oxidoreductase | O2, oxygen + Aspartate → Hydrogen peroxide + iminoaspartate | chloroplast | 1.4.3.16 | ATAre_2_5G22490 | -
NADPH:NAD+ oxidoreductase | Nicotinamide adenine dinucleotide + Nicotinamide adenine dinucleotide phosphate - reduced ⇌ Nicotinamide adenine dinucleotide - reduced + Nicotinamide adenine dinucleotide phosphate | chloroplast | 1.6.1.1, 1.6.1.2, 1.6.1.3 | - | -
NAD+ phosphohydrolase | H2O, water + Nicotinamide adenine dinucleotide → Adenosine 5-monophosphate + 2 H+, proton + Nicotinamide D-ribonucleotide | chloroplast | 3.6.1.22, 3.6.1.9 | At5g20070 | -
nicotinamide amidohydrolase | H2O, water + H+, proton + Nicotinamide → Ammonia + Nicotinate | chloroplast | 3.5.1.19 | GRMZM2G022192_T01.CDS or GRMZM5G819320_T01.CDS or GRMZM2G022192_T03.CDS or GRMZM5G819320_T02.CDS or GRMZM2G022192_T02.CDS or GRMZM2G443495_T02.CDS or GRMZM2G053466_T07.CDS or GRMZM2G169087_T01.CDS or GRMZM2G117614_T01.CDS or GRMZM2G053466_T08.CDS or GRMZM2G117614_T04.CDS or GRMZM2G111309_T01.CDS or GRMZM2G053466_T04.CDS or GRMZM2G443495_T04.CDS or GRMZM2G443495_T05.CDS or GRMZM2G159542_T02.CDS or GRMZM2G117614_T03.CDS or GRMZM2G443495_T01.CDS or GRMZM2G053466_T03.CDS or GRMZM2G159542_T01.CDS or GRMZM2G053466_T01.CDS or GRMZM2G053466_T02.CDS or GRMZM2G103825_T01.CDS or GRMZM2G023023_T01.CDS or GRMZM2G053466_T06.CDS or GRMZM2G443495_T03.CDS or GRMZM2G117614_T02.CDS or GRMZM2G053466_T05.CDS | -
5-phospho-alpha-D-ribose 1-diphosphate:nicotinate ligase (ADP, diphosphate-forming) | H2O, water + Adenosine 5-triphosphate + 5-Phosphoribosyl 1-pyrophosphate + Nicotinate → Adenosine 5-diphosphate + Orthophosphate + Diphosphate, Pyrophosphate + H+, proton + Nicotinic acid ribonucleotide | chloroplast | 6.3.4.21 | Potri.007G045400 or Potri.005G139800 | -
ATP:nicotinamide-nucleotide adenylyltransferase | Adenosine 5-triphosphate + H+, proton + Nicotinamide D-ribonucleotide → Nicotinamide adenine dinucleotide + Diphosphate, Pyrophosphate | chloroplast | 2.7.7.1, 2.7.7.18 | unknown gene | -
ATP:nicotinamide-nucleotide adenylyltransferase | Adenosine 5-triphosphate + H+, proton + Nicotinic acid ribonucleotide → Diphosphate, Pyrophosphate + Deamino-NAD+ | chloroplast | 2.7.7.1, 2.7.7.18 | Potri.005G032300 or Potri.013G021900 or Potri.T047200 | -
deamino-NAD+ nucleotidohydrolase | H2O, water + Deamino-NAD+ → Adenosine 5-monophosphate + 2 H+, proton + Nicotinic acid ribonucleotide | chloroplast | 3.6.1.22, 3.6.1.9 | At5g20070 | -
deamido-NAD+:ammonia ligase (AMP-forming) | Adenosine 5-triphosphate + Ammonia + Deamino-NAD+ → Nicotinamide adenine dinucleotide + Diphosphate, Pyrophosphate + Adenosine 5-monophosphate + H+, proton | chloroplast | 6.3.1.5, 6.3.5.1 | unknown gene | -
deamido-NAD+:L-glutamine amido-ligase (AMP-forming) | H2O, water + Adenosine 5-triphosphate + Glutamine + Deamino-NAD+ → Nicotinamide adenine dinucleotide + Diphosphate, Pyrophosphate + Adenosine 5-monophosphate + Glutamate + H+, proton | chloroplast | 6.3.5.1 | Potri.003G143700 or Potri.001G087400 | -
NADP+ 2'-phosphohydrolase | H2O, water + Nicotinamide adenine dinucleotide phosphate → Nicotinamide adenine dinucleotide + Orthophosphate | chloroplast | 3.1.3.108 | GRMZM5G839422_T01.CDS or GRMZM2G110063_T01.CDS or GRMZM2G110063_T02.CDS | -
succinate-semialdehyde:NAD+ oxidoreductase | H2O, water + Nicotinamide adenine dinucleotide + Succinate semialdehyde → Nicotinamide adenine dinucleotide - reduced + H+, proton + Succinate | chloroplast | 1.2.1.16, 1.2.1.24 | Potri.016G102000 or Potri.010G174000 or Potri.008G081900 | -